Cardiolipin Biosynthesis CL(22:5(4Z,7Z,10Z,13Z,16Z)/18:2(9Z,12Z)/20:3(11Z,14Z,17Z)/22:5(4Z,7Z,10Z,13Z,16Z)) (SMP0243349)

Organism: Homo sapiens
Category: Metabolite Pathway / Metabolic

Reactions among these elements:
1. Dihydroxyacetone phosphate + NADH => Glycerol 3-phosphate + NAD; catalyst: Glycerol-3-phosphate dehydrogenase [NAD(+)], cytoplasmic (GPD1)
2. Osbondoyl-CoA + Glycerol 3-phosphate => Coenzyme A + LysoPA(22:5(4Z,7Z,10Z,13Z,16Z)/0:0); catalyst: Glycerol-3-phosphate acyltransferase (GPAM)
3. LysoPA(22:5(4Z,7Z,10Z,13Z,16Z)/0:0) + Linoleoyl-CoA => PA(22:5(4Z,7Z,10Z,13Z,16Z)/18:2(9Z,12Z)) + Coenzyme A; catalyst: 1-Acyl-sn-glycerol-3-phosphate acyltransferase epsilon (AGPAT5)
4. Cytidine triphosphate + PA(22:5(4Z,7Z,10Z,13Z,16Z)/18:2(9Z,12Z)) => Pyrophosphate + CDP-DG(22:5(4Z,7Z,10Z,13Z,16Z)/18:2(9Z,12Z)); catalyst: Phosphatidate cytidylyltransferase 2 (CDS2)
5. CDP-DG(22:5(4Z,7Z,10Z,13Z,16Z)/18:2(9Z,12Z)) + Glycerol 3-phosphate => PGP(22:5(4Z,7Z,10Z,13Z,16Z)/18:2(9Z,12Z)) + Cytidine monophosphate; catalyst: CDP-diacylglycerol--glycerol-3-phosphate 3-phosphatidyltransferase, mitochondrial (PGS1)

Proteins:
Glycerol-3-phosphate dehydrogenase [NAD(+)], cytoplasmic (GPD1, P21695); 1-Acyl-sn-glycerol-3-phosphate acyltransferase epsilon (AGPAT5, Q9NUQ2); Phosphatidate cytidylyltransferase 2 (CDS2, O95674); CDP-diacylglycerol--glycerol-3-phosphate 3-phosphatidyltransferase, mitochondrial (PGS1, Q32NB8); Phosphatidylglycerophosphatase and protein-tyrosine phosphatase 1 (PTPMT1, Q8WUK0); Cardiolipin synthase (CRLS1, Q9UJA2); Glycerol-3-phosphate acyltransferase

Genes in the diagram:
GPAM

Metabolites:
CDP-DG(22:5(4Z,7Z,10Z,13Z,16Z)/18:2(9Z,12Z)); Coenzyme A; Cytidine monophosphate; Cytidine triphosphate; Dihydroxyacetone phosphate; Glycerol 3-phosphate; Hydrogen Ion; Linoleoyl-CoA; LysoPA(22:5(4Z,7Z,10Z,13Z,16Z)/0:0); NAD; NADH; Osbondoyl-CoA; PA(22:5(4Z,7Z,10Z,13Z,16Z)/18:2(9Z,12Z)); PG(16:0/16:0); PGP(22:5(4Z,7Z,10Z,13Z,16Z)/18:2(9Z,12Z)); Phosphate; Pyrophosphate; Water

Description:
Cardiolipin (CL) is an important component of the inner mitochondrial membrane where it constitutes about 20% of the total lipid composition. It is essential for the optimal function of numerous enzymes that are involved in mitochondrial energy metabolism (Wikipedia). Cardiolipin biosynthesis occurs mainly in the mitochondria, but there also exists an alternative synthesis route for CDP-diacylglycerol that takes place in the endoplasmic reticulum. This second route may supplement this pathway. All membrane-localized enzymes are coloured dark green in the image. First, dihydroxyacetone phosphate (or glycerone phosphate) from glycolysis is used by the cytosolic enzyme glycerol-3-phosphate dehydrogenase [NAD(+)] to synthesize sn-glycerol 3-phosphate. Second, the mitochondrial outer membrane enzyme glycerol-3-phosphate acyltransferase esterifies an acyl-group to the sn-1 position of sn-glycerol 3-phosphate to form 1-acyl-sn-glycerol 3-phosphate (lysophosphatidic acid or LPA). Third, the enzyme 1-acyl-sn-glycerol-3-phosphate acyltransferase converts LPA into phosphatidic acid (PA or 1,2-diacyl-sn-glycerol 3-phosphate) by esterifying an acyl-group to the sn-2 position of the glycerol backbone. PA is then transferred to the inner mitochondrial membrane to continue cardiolipin synthesis. Fourth, magnesium-dependent phosphatidate cytidylyltransferase catalyzes the conversion of PA into CDP-diacylglycerol. Fifth, CDP-diacylglycerol--glycerol-3-phosphate 3-phosphatidyltransferase synthesizes phosphatidylglycerophosphate (PGP). Sixth, phosphatidylglycerophosphatase and protein-tyrosine phosphatase dephosphorylates PGP to form phosphatidylglycerol (PG). Last, cardiolipin synthase catalyzes the synthesis of cardiolipin by transferring a phosphatidyl group from a second CDP-diacylglycerol to PG. It requires a divalent metal cation cofactor.

References:
PMID 16678169, PMID 21173190, PMID 22409430, PMID 16460752, PMID 24549054, PMID 7772607, PMID 14702039, PMID 17974005